# De Novo Triacylglycerol Biosynthesis TG(18:1(11Z)/22:5(7Z,10Z,13Z,16Z,19Z)/22:5(7Z,10Z,13Z,16Z,19Z)) (SMP0075116, PW076132)

Organism: Bos taurus
Category: Metabolite Pathway / Metabolic
Propagated by homology from SMP0022117

## Steps
1. NADH + Dihydroxyacetone phosphate + Hydrogen Ion => NAD + Glycerol 3-phosphate; catalysed by Glycerol-3-phosphate dehydrogenase [NAD(+)], cytoplasmic (GPD1)
2. Glycerol 3-phosphate + cis-Vaccenoyl-CoA => Coenzyme A + LPA(18:1(11Z)/0:0); catalysed by Dihydroxyacetone phosphate acyltransferase (GNPAT)
3. Transport: LPA(18:1(11Z)/0:0) [Mitochondrial Outer Membrane] => LPA(18:1(11Z)/0:0) [Endoplasmic Reticulum Membrane]
4. Clupanodonoyl-CoA + LPA(18:1(11Z)/0:0) => Coenzyme A + PA(18:1(11Z)/22:5(7Z,10Z,13Z,16Z,19Z)); catalysed by 1-acyl-sn-glycerol-3-phosphate acyltransferase alpha (AGPAT1)
5. Water + PA(18:1(11Z)/22:5(7Z,10Z,13Z,16Z,19Z)) => DG(18:1(11Z)/22:5(7Z,10Z,13Z,16Z,19Z)/0:0) + Phosphate; catalysed by Lipin 1 (LPIN1)
6. Clupanodonoyl-CoA + DG(18:1(11Z)/22:5(7Z,10Z,13Z,16Z,19Z)/0:0) => Coenzyme A + TG(18:1(11Z)/22:5(7Z,10Z,13Z,16Z,19Z)/22:5(7Z,10Z,13Z,16Z,19Z)); catalysed by Diacylglycerol O-acyltransferase 1 (DGAT1)

## Linked pathways
Glycolysis via Dihydroxyacetone phosphate

## Proteins
Glycerol-3-phosphate dehydrogenase [NAD(+)], cytoplasmic (GPD1, Q5EA88); Dihydroxyacetone phosphate acyltransferase (GNPAT, A4IF87); Lipin 1 (LPIN1, E1BPE8); Diacylglycerol O-acyltransferase 1 (DGAT1, Q8MK44); 1-acyl-sn-glycerol-3-phosphate acyltransferase alpha (AGPAT1, Q95JH2)

## Metabolites
Clupanodonoyl-CoA; Coenzyme A; DG(18:1(11Z)/22:5(7Z,10Z,13Z,16Z,19Z)/0:0); Dihydroxyacetone phosphate; Glycerol 3-phosphate; Hydrogen Ion; LPA(18:1(11Z)/0:0); NAD; NADH; PA(18:1(11Z)/22:5(7Z,10Z,13Z,16Z,19Z)); Phosphate; TG(18:1(11Z)/22:5(7Z,10Z,13Z,16Z,19Z)/22:5(7Z,10Z,13Z,16Z,19Z)); Water; cis-Vaccenoyl-CoA

## Description
A triglyceride (TG, triacylglycerol, TAG, or triacylglyceride) is an ester derived from glycerol and three fatty acids. Triglycerides are the main constituents of body fat in humans and other animals, as well as vegetable fat. They are also present in the blood to enable the bidirectional transference of adipose fat and blood glucose from the liver, and are a major component of human skin oils (Wikipedia). De novo biosynthesis of triglycerides is also known as the phosphatidic acid pathway, and it is mainly associated with the liver and adipose tissue. All membrane-localized enzymes are coloured dark green in the image. First, dihydroxyacetone phosphate (or glycerone phosphate) from glycolysis is used by the cytosolic enzyme glycerol-3-phosphate dehydrogenase [NAD(+)] to synthesize sn-glycerol 3-phosphate. Second, the mitochondrial outer membrane enzyme glycerol-3-phosphate acyltransferase esterifies an acyl-group to the sn-1 position of sn-glycerol 3-phosphate to form 1-acyl-sn-glycerol 3-phosphate (lysophosphatidic acid or LPA). The next three steps are localized to the endoplasmic reticulum membrane. The enzyme 1-acyl-sn-glycerol-3-phosphate acyltransferase converts LPA into phosphatidic acid (1,2-diacyl-sn-glycerol 3-phosphate) by esterifying an acyl-group to the sn-2 position of the glycerol backbone. Next, magnesium-dependent phosphatidate phosphatase catalyzes the conversion of phosphatidic acid into diacylglycerol. Last, the enzyme diacylglycerol O-acyltransferase synthesizes triacylglycerol from diacylglycerol and a fatty acyl-CoA.

## References
PMID 8944226, PMID 16305752, PMID 11860120, PMID 19393038, PMID 11827942, PMID 12077321